KBase model GCF_000222485.1: Folate biosynthesis
Organism: Cyclobacterium marinum DSM 745
16 reactions and 17 genes.
The model file names no subsystems; reactions are grouped by the subsystem or pathway that their identifiers have in BiGG, VMH, KEGG or MetaCyc, so a group may be only a fragment of its pathway.

- NADH + H+ + Dihydrobiopterin ⇌ NAD + Tetrahydrobiopterin in the cytosol. 5,6,7,8-tetrahydrobiopterin:NAD+ oxidoreductase (EC 1.5.1.34, 1.6.99.7), encoded by CYCMA_RS06125.
- NADPH + H+ + Dihydrobiopterin ⇌ NADP + Tetrahydrobiopterin in the cytosol. 5,6,7,8-tetrahydrobiopterin:NADP+ oxidoreductase (EC 1.5.1.34), encoded by CYCMA_RS06125.
- L-Glutamine + Chorismate ⇌ L-Glutamate + ADC in the cytosol. chorismate:L-glutamine aminotransferase (EC 2.6.1.85), encoded by CYCMA_RS15370 or CYCMA_RS15370 or CYCMA_RS15115.
- ATP + L-Glutamate + Dihydropteroate → ADP + Phosphate + H+ + Dihydrofolate in the cytosol. 7,8-dihydropteroate:L-glutamate ligase (ADP-forming) (EC 6.3.2.12, 6.3.2.17), encoded by CYCMA_RS21060.
- ATP + L-Glutamate + Tetrahydrofolate → ADP + Phosphate + H+ + THF-L-glutamate in the cytosol. Tetrahydrofolate:L-glutamate gamma-ligase (ADP-forming) (EC 6.3.2.17), encoded by CYCMA_RS21060.
- ADC → Pyruvate + H+ + ABEE in the cytosol. 4-amino-4-deoxychorismate pyruvate-lyase (EC 4.1.3.38), encoded by CYCMA_RS24270.
- ABEE + 2-Amino-4-hydroxy-6-hydroxymethyl-7-8-dihydropteridinediphosphate → PPi + H+ + Dihydropteroate in the cytosol. 2-amino-4-hydroxy-6-hydroxymethyl-7,8-dihydropteridine-diphosphate:4-aminobenzoate 2-amino-4-hydroxydihydropteridine-6-methenyltransferase (EC 2.5.1.15), encoded by CYCMA_RS12480.
- ABEE + 6-hydroxymethyl dihydropterin ⇌ H2O + Dihydropteroate in the cytosol. 2-amino-4-hydroxy-6-hydroxymethyl-7,8-dihydropteridine:4-aminobenzoate 2-amino-4-hydroxydihydropteridine-6-methenyltransferase (EC 2.5.1.15), encoded by CYCMA_RS12480.
- H2O + GTP → Formamidopyrimidine nucleoside triphosphate in the cytosol. GTP 8,9-hydrolase (EC 3.5.4.16), encoded by CYCMA_RS04800 and CYCMA_RS12225.
- H2O + Formamidopyrimidine nucleoside triphosphate ⇌ Formate + H+ + 2,5-Diaminopyrimidine nucleoside triphosphate in the cytosol. formamidopyrimidine nucleoside triphosphate amidohydrolase (EC 3.5.4.16), encoded by CYCMA_RS04800 and CYCMA_RS12225.
- 2,5-Diaminopyrimidine nucleoside triphosphate ⇌ 2,5-Diamino-6-(5'-triphosphoryl-3',4'-trihydroxy-2'-oxopentyl)- amino-4-oxopyrimidine in the cytosol. 2,5-Diaminopyrimidine nucleoside triphosphate mutase (EC 3.5.4.16), encoded by CYCMA_RS04800 and CYCMA_RS12225.
- 2,5-Diamino-6-(5'-triphosphoryl-3',4'-trihydroxy-2'-oxopentyl)- amino-4-oxopyrimidine → H2O + 7,8-Dihydroneopterin 3'-triphosphate in the cytosol. 2-Amino-4-hydroxy-6-(erythro-1,2,3-trihydroxypropyl) dihydropteridine triphosphate hydrolase (EC 3.5.4.16), encoded by CYCMA_RS04800 and CYCMA_RS12225.
- 7,8-Dihydroneopterin 3'-triphosphate ⇌ Triphosphate + 6-Pyruvoyltetrahydropterin in the cytosol. 2-amino-4-hydroxy-6-(erythro-1,2,3-trihydroxypropyl) dihydropteridine triphosphate lyase (EC 4.2.3.12), encoded by CYCMA_RS04795 and CYCMA_RS14080.
- 3 H2O + 7,8-Dihydroneopterin 3'-triphosphate → 3 Phosphate + 3 H+ + Dihydroneopterin in the cytosol. 2-Amino-4-hydroxy-6-(erythro-1,2,3-trihydroxypropyl) dihydropteridine triphosphate phosphohydrolase (alkaline optimum) (EC 3.1.3.1), encoded by CYCMA_RS05195 and CYCMA_RS23225 and CYCMA_RS14170 and CYCMA_RS23205 and CYCMA_RS18840.
- Dihydroneopterin ⇌ Glycolaldehyde + 6-hydroxymethyl dihydropterin in the cytosol. 2-amino-4-hydroxy-6-(D-erythro-1,2,3-trihydroxypropyl)-7,8-dihydropteridine glycolaldehyde-lyase (EC 4.1.2.25), encoded by CYCMA_RS13115.
- ATP + 6-hydroxymethyl dihydropterin ⇌ AMP + H+ + 2-Amino-4-hydroxy-6-hydroxymethyl-7-8-dihydropteridinediphosphate in the cytosol. ATP:2-amino-4-hydroxy-6-hydroxymethyl-7,8-dihydropteridine 6'-pyrophosphotransferase (EC 2.7.6.3), encoded by CYCMA_RS04470.

Genes: CYCMA_RS12480, CYCMA_RS13115, CYCMA_RS04800, CYCMA_RS12225, CYCMA_RS04470, CYCMA_RS04795, CYCMA_RS14080, CYCMA_RS05195, CYCMA_RS23225, CYCMA_RS14170, CYCMA_RS23205, CYCMA_RS18840, CYCMA_RS06125, CYCMA_RS24270, CYCMA_RS15370, CYCMA_RS15115, CYCMA_RS21060